Vitamins and Cofactor Biosynthesis in an organism or community that the file does not name
Subsystem of NT5009 (franciscozorrilla/melanie_screen_GEMs), a genome-scale metabolic model of an organism or community that the file does not name. It holds 9 reactions and 3 genes.
The model file names no subsystems; reactions are grouped by the subsystem or pathway that their identifiers have in BiGG, VMH, KEGG or MetaCyc, so a group may be only a fragment of its pathway.

1. Futalosine synthase
   Chorismate + H+ + IMP + Phosphoenolpyruvate -> CO2 + 2 Phosphate + Pyruvate + Futalosine  (cytosol)

2. Futalosine hydrolase, EC 3.2.2.26
   H2O + Futalosine -> Hypoxanthine + De-hypoxanthine futalosine  (cytosol)

3. Dehypoxanthinylfutalosine cyclase
   2 S-Adenosyl-L-methionine + 2 Flavodoxin reduced + De-hypoxanthine futalosine -> 2 5'-Deoxyadenosine + 2 Flavodoxin semi oxidized + 2 L-Methionine + Cyclic de-hypoxanthine futalosine  (cytosol)

4. 1,4-dihydroxy-6-naphthoate synthase
   Cyclic de-hypoxanthine futalosine -> 1,4-Dihydroxy-2-naphthoate + D-Glyceraldehyde  (cytosol)

5. Hydroxymethylpyrimidine kinase (CTP)
   4-Amino-5-hydroxymethyl-2-methylpyrimidine + CTP -> 4-Amino-2-methyl-5-phosphomethylpyrimidine + CDP + H+  (cytosol)
   Genes: CP001107_1_2236

6. Hydroxymethylpyrimidine kinase (UTP)
   4-Amino-5-hydroxymethyl-2-methylpyrimidine + UTP -> 4-Amino-2-methyl-5-phosphomethylpyrimidine + H+ + UDP  (cytosol)
   Genes: CP001107_1_2236

7. Hydroxymethylpyrimidine kinase (GTP)
   4-Amino-5-hydroxymethyl-2-methylpyrimidine + GTP -> 4-Amino-2-methyl-5-phosphomethylpyrimidine + GDP + H+  (cytosol)
   Genes: CP001107_1_2236

8. 2C-methyl-D-erythritol 2,4 cyclodiphosphate dehydratase
   2-C-methyl-D-erythritol 2,4-cyclodiphosphate + H+ + Ferredoxin (reduced form 4:2) -> 1-hydroxy-2-methyl-2-(E)-butenyl 4-diphosphate + H2O + Ferredoxin (oxidized form 4:2)  (cytosol)
   Genes: CP001107_1_1545

9. Phosphopantothenate-cysteine ligase, EC 6.3.2.5
   D-4'-Phosphopantothenate + CTP + L-Cysteine -> N-((R)-4-Phosphopantothenoyl)-L-cysteine + CDP + H+ + Phosphate  (cytosol)
   Genes: CP001107_1_718